MetaCyc:L-arginine biosynthesis I (via L-ornithine) in an organism or community that the file does not name
Subsystem of Model Exported from COBRA Toolbox (emilpaulitz/PCM), a genome-scale metabolic model of an organism or community that the file does not name. It holds 4 reactions and 5 genes.

- H2O, water + 2 Adenosine 5-triphosphate + Glutamine + Bicarbonate => 2 Adenosine 5-diphosphate + Orthophosphate + Glutamate + 2 H+, proton + Carbamoyl phosphate in the chloroplast. CBP synthase (EC 6.3.5.5), encoded by ATSus_1_1G36630 and ATSus_1_3G36840. Rhea 18633, 18634; KEGG R00575; MetaNetX MNXR96485.
- N-(L-Arginino)succinate <=> L-Arginine + 2 H+, proton + Fumarate in the chloroplast. 2-(Nomega-L-arginino)succinate arginine-lyase (fumarate-forming) (EC 4.3.2.1), encoded by ATSus_1_5G19150. Rhea 24020, 24021; KEGG R01086; MetaNetX MNXR138059.
- L-Ornithine + Carbamoyl phosphate <=> Orthophosphate + L-Citrulline in the chloroplast. Carbamoyl-phosphate:L-ornithine carbamoyltransferase (EC 2.1.3.3), encoded by ATSus_1_1G67170. Rhea 19513, 19514; KEGG R01398; MetaNetX MNXR102137.
- Adenosine 5-triphosphate + Aspartate + L-Citrulline => Diphosphate, Pyrophosphate + Adenosine 5-monophosphate + N-(L-Arginino)succinate in the chloroplast. L-Citrulline:L-aspartate ligase (AMP-forming) (EC 6.3.4.5), encoded by ATSus_1_4G31940. Rhea 10932, 10933; KEGG R01954; MetaNetX MNXR138060.